Reactions with no subsystem in Lacticaseibacillus paracasei NRIC 1917 (part 2 of 2)
Subsystem of Lactobacillus paracasei NRIC 1917 (Tjmoutinho/Lactobacillus), a genome-scale metabolic model of Lacticaseibacillus paracasei NRIC 1917. It holds 292 reactions and 218 genes.

reaction | equation | compartment | EC | gene rule | PMID
rxn03467 | H2O + GT1b ⇌ Neu5Ac + GD1b | cytosol | 3.2.1.18 | 1435039_._3_._peg_._2572 or 1435039_._3_._peg_._2822 or 1435039_._3_._peg_._2990 | -
rxn06760 | Neu5Ac + GM1 ⇌ H2O + GD1a | cytosol | 3.2.1.18 | 1435039_._3_._peg_._2572 or 1435039_._3_._peg_._2822 or 1435039_._3_._peg_._2990 | -
rxn03185 | CMP-N-acetylneuraminate + GD1a ⇌ CMP + H+ + GT1b | cytosol | 2.4.99.8 | 1435039_._3_._peg_._2318 | -
rxn06759 | CMP-N-acetylneuraminate + GM1 ⇌ CMP + H+ + GD1b | cytosol | 2.4.99.8 | 1435039_._3_._peg_._2318 | -
ATP:nucleoside-phosphate phosphotransferase | ATP + Nucleoside phosphate ⇌ ADP + NDP | cytosol | 2.7.4.4 | 1435039_._3_._peg_._2325 | -
myristoyl-lipoteichoic acid synthesis (n=24), unlinked, D-alanine substituted | 24 ATP + 24 D-Alanine + Myristoyllipoteichoic acid (n=24), linked, unsubstituted → 24 PPi + 24 AMP + 50 H+ + Myristoyllipoteichoic acid (n=24), linked, D-alanine substituted | cytosol | - | 1435039_._3_._peg_._2459 | -
diacylglycerol kinase (n-C14:1) | ATP + 1,2-Diacyl-sn-glycerol ditetradec-7-enoyl ⇌ ADP + 1,2-ditetradec-7-enoyl-sn-glycerol 3-phosphate | cytosol | 2.7.1.107 | 1435039_._3_._peg_._1204 | -
CDP-diacylglycerol synthetase (n-C14:1) | CTP + 1,2-ditetradec-7-enoyl-sn-glycerol 3-phosphate ⇌ PPi + H+ + CDP-1,2-ditetradec-7-enoylglycerol | cytosol | 2.7.7.41 | 1435039_._3_._peg_._33 | -
O3-acetyl-L-serine:thiosulfate 2-amino-2-carboxyethyltransferase (reducing, L-cysteine-forming) | H2S2O3 + O-Acetyl-L-serine + trdrd → Acetate + H+ + Sulfite + L-Cysteine + trdox | cytosol | 2.5.1.47, 2.5.1.49 | 1435039_._3_._peg_._2672 | -
citrate oxaloacetate-lyase (forming acetate from the pro-S carboxymethyl group of citrate) | Citrate ⇌ Acetate + Oxaloacetate | cytosol | 4.1.3.6 | 1435039_._3_._peg_._137 or 1435039_._3_._peg_._156 or 1435039_._3_._peg_._138 | -
rxn02687 | NAD + (R)-Mandelate ⇌ NADH + H+ + Benzoylformate | cytosol | 1.1.1.379, 1.2.1.- | 1435039_._3_._peg_._546 | -
4-methyl-pentanoyl-ACP:malonyl-[acyl-carrier-protein] C-acyltransferase (decarboxylating) | Malonyl-acyl-carrierprotein- + 4-methyl-pentanoyl-ACP → CO2 + ACP + 6-methyl-3-oxo-heptanoyl-ACP | cytosol | 2.3.1.0 | 1435039_._3_._peg_._1072 and 1435039_._3_._peg_._1077 | -
ATP:sedoheptulose 1-phosphotransferase | ATP + Volemulose ⇌ ADP + Sedoheptulose 1-phosphate | cytosol | 2.7.1.3 | 1435039_._3_._peg_._868 | -
reduced-riboflavin:NAD+ oxidoreductase | NADH + 2 H+ + Riboflavin ⇌ NAD + Reduced riboflavin | cytosol | 1.5.1.30, 1.5.1.41 | 1435039_._3_._peg_._2315 | -
2-Acetolactate carboxy-lyase | H+ + ALCTT → CO2 + ACTN | cytosol | 4.1.1.5 | 1435039_._3_._peg_._158 | -
NAD kinase (dTTP) | NAD + TTP ⇌ NADP + H+ + dTDP | cytosol | 2.7.1.23 | 1435039_._3_._peg_._1809 | -
methionyl aminopeptidase | H2O + gly-pro-L → Glycine + L-Proline | cytosol | - | 1435039_._3_._peg_._1540 or (1435039_._3_._peg_._2310 or 1435039_._3_._peg_._2935) | -
FACOAL150(anteiso) | ATP + CoA + fa4 → PPi + AMP + fa4coa | cytosol | 6.2.1.3 | 1435039_._3_._peg_._1992 | -
lactate oxidation | L-Lactate + Ubiquinone-8 → Pyruvate + Ubiquinol-8 | cytosol | 1.1.2.3 | 1435039_._3_._peg_._1428 or 1435039_._3_._peg_._2707 or 1435039_._3_._peg_._712 or 1435039_._3_._peg_._719 | -
2-Acetolactate pyruvate-lyase (carboxylating) | TPP + ALCTT ⇌ Pyruvate + 2-Hydroxyethyl-ThPP | cytosol | 2.2.1.6 | 1435039_._3_._peg_._159 | -
6-methyl-heptanoyl-ACP:malonyl-[acyl-carrier-protein] C-acyltransferase (decarboxylating) | Malonyl-acyl-carrierprotein- + 6-methyl-heptanoyl-ACP → CO2 + ACP + 8-methyl-3-oxo-nonanoyl-ACP | cytosol | 2.3.1.0 | 1435039_._3_._peg_._1072 and 1435039_._3_._peg_._1077 | -
isopentadecanoyl-Diacylglycerol kinase | ATP + 1,2-Diisopentadecanoyl-sn-glycerol ⇌ ADP + 1,2-diisopentadecanoyl-sn-glycerol 3-phosphate | cytosol | 2.7.1.107 | 1435039_._3_._peg_._1204 | -
isopentadecanoyl-phosphatidate cytidylyltransferase | CTP + 1,2-diisopentadecanoyl-sn-glycerol 3-phosphate ⇌ PPi + H+ + CDP-1,2-diisopentadecanoylglycerol | cytosol | 2.7.7.41 | 1435039_._3_._peg_._33 | -
Biuret amidohydrolase | H2O + H+ + Biuret ⇌ CO2 + NH3 + Urea | cytosol | 3.5.1.84 | 1435039_._3_._peg_._1422 | -
D-ribose aldose-ketose-isomerase | D-Ribose ⇌ D-Ribulose | cytosol | 5.3.1.20 | 1435039_._3_._peg_._392 | -
diacylglycerol kinase (n-C18:1) | ATP + 1,2-Diacyl-sn-glycerol dioctadec-11-enoyl ⇌ ADP + 1,2-dioctadec-11-enoyl-sn-glycerol 3-phosphate | cytosol | 2.7.1.107 | 1435039_._3_._peg_._1204 | -
CDP-diacylglycerol synthetase (n-C18:1) | CTP + 1,2-dioctadec-11-enoyl-sn-glycerol 3-phosphate ⇌ PPi + H+ + CDP-1,2-dioctadec-11-enoylglycerol | cytosol | 2.7.7.41 | 1435039_._3_._peg_._33 | -
diacylglycerol kinase (n-C16:0) | ATP + 1,2-Diacyl-sn-glycerol dihexadecanoyl ⇌ ADP + 1,2-dihexadecanoyl-sn-glycerol 3-phosphate | cytosol | 2.7.1.107 | 1435039_._3_._peg_._1204 | -
CDP-diacylglycerol synthetase (n-C16:0) | CTP + 1,2-dihexadecanoyl-sn-glycerol 3-phosphate ⇌ PPi + H+ + CDP-1,2-dihexadecanoylglycerol | cytosol | 2.7.7.41 | 1435039_._3_._peg_._33 | -
isopentadecanoyl-lipoteichoic acid synthesis (n=24), unlinked, D-alanine substituted | 24 ATP + 24 D-Alanine + Isopentadecanoyllipoteichoic acid (n=24), linked, unsubstituted → 24 PPi + 24 AMP + 48 H+ + Isopentadecanoyllipoteichoic acid (n=24), linked, D-alanine substituted | cytosol | - | 1435039_._3_._peg_._2459 | -
Undecaprenyl-diphospho-N-acetylmuramoyl-(N-acetylglucosamine)- | ATP + NH3 + Undecaprenyl-diphospho-N-acetylmuramoyl-(N-acetylglucosamine)-L-alanyl-D-glutamyl-L-lysyl-D-alanyl-D-alanine → ADP + Phosphate + H+ + Undecaprenyl-diphospho-N-acetylmuramoyl-(N-acetylglucosamine)-L-alanyl-D-glutaminyl-L-lysyl-D-alanyl-D-alanine | cytosol | 6.3.1.2 | 1435039_._3_._peg_._2302 | -
guanylate kinase (GMP:dATP) | H+ + dATP + GMP ⇌ GDP + dADP | cytosol | - | 1435039_._3_._peg_._2325 | -
rxn03282 | NAD + 5beta-Cholestane-3alpha,7alpha,26-triol ⇌ NADH + H+ + 3alpha,7alpha-Dihydroxy-5beta-cholestan-26-al | cytosol | 1.1.1.1 | 1435039_._3_._peg_._2435 or 1435039_._3_._peg_._983 | -
Isomaltose 6-alpha-D-glucanohydrolase | H2O + Brachiose → 2 D-Glucose | cytosol | 3.2.1.10 | 1435039_._3_._peg_._1753 or 1435039_._3_._peg_._812 | -
RNA transcription | → RNA transcription | cytosol | - | 1435039_._3_._peg_._1194 and 1435039_._3_._peg_._1894 and 1435039_._3_._peg_._1895 and 1435039_._3_._peg_._1900 and 1435039_._3_._peg_._2347 and 1435039_._3_._peg_._314 and 1435039_._3_._peg_._315 and 1435039_._3_._peg_._376 and 1435039_._3_._peg_._38 | -
N-Methylhexanamide amidohydrolase | H2O + N-Methylhexanamide ⇌ Methanamine + Hexanoate | cytosol | 3.5.1.39 | 1435039_._3_._peg_._1829 | -
ATP:[protein]-L-tyrosine O-phosphotransferase (receptor-type) | ATP + Protein tyrosine ⇌ ADP + Protein tyrosine phosphate | cytosol | 2.7.10.1, 2.7.10.2, 2.7.12.1 | 1435039_._3_._peg_._1322 | -
alpha-D-Hexose 1-phosphate 1,6-phosphomutase | alpha-D-Hexose 1-phosphate ⇌ alpha-D-Hexose 6-phosphate | cytosol | 5.4.2.2 | 1435039_._3_._peg_._1756 | -
Acetyl-CoA:maltose O-acetyltransferase | Acetyl-CoA + Maltose → CoA + Acetyl-maltose | cytosol | 2.3.1.79 | 1435039_._3_._peg_._1941 | -
isotetradecanoyl-lipoteichoic acid synthesis (n=24), unlinked, D-alanine substituted | 24 ATP + 24 D-Alanine + Isotetradecanoyllipoteichoic acid (n=24), linked, unsubstituted → 24 PPi + 24 AMP + 48 H+ + Isotetradecanoyllipoteichoic acid (n=24), linked, D-alanine substituted | cytosol | - | 1435039_._3_._peg_._2459 | -
aminopeptidase | H2O + Ala-Leu → L-Alanine + L-Leucine | cytosol | 3.4.13.18 | 1435039_._3_._peg_._1540 or (1435039_._3_._peg_._2310 or 1435039_._3_._peg_._2935) | -
Secondary_alcohol:NAD+ oxidoreductase | NAD + Secondary alcohol ⇌ NADH + H+ + Ketone | cytosol | 1.1.1.1 | 1435039_._3_._peg_._2435 or 1435039_._3_._peg_._983 | -
myristoyl-lipoteichoic acid synthesis (n=24), linked, glucose substituted | 24 UDP-glucose + Myristoyllipoteichoic acid (n=24), linked, unsubstituted ⇌ 24 UDP + Myristoyllipoteichoic acid (n=24), linked, glucose substituted | cytosol | 2.4.1.52 | 1435039_._3_._peg_._1239 or 1435039_._3_._peg_._1240 or 1435039_._3_._peg_._1886 or 1435039_._3_._peg_._1887 | -
FACOAL170(anteiso) | ATP + CoA + fa12 → PPi + AMP + fa12coa | cytosol | 6.2.1.3 | 1435039_._3_._peg_._1992 | -
Protein biosynthesis | → Protein biosynthesis | cytosol | - | (1435039_._3_._peg_._165 or 1435039_._3_._peg_._2127) and (1435039_._3_._peg_._1816 or 1435039_._3_._peg_._1963) and 1435039_._3_._peg_._1102 and 1435039_._3_._peg_._1177 and 1435039_._3_._peg_._1196 and 1435039_._3_._peg_._1197 and 1435039_._3_._peg_._1208 and 1435039_._3_._peg_._1213 and 1435039_._3_._peg_._1214 and 1435039_._3_._peg_._1256 and 1435039_._3_._peg_._1398 and 1435039_._3_._peg_._1441 and 1435039_._3_._peg_._1443 and 1435039_._3_._peg_._1518 and 1435039_._3_._peg_._1526 and 1435039_._3_._peg_._1663 and 1435039_._3_._peg_._1664 and 1435039_._3_._peg_._1665 and 1435039_._3_._peg_._176 and 1435039_._3_._peg_._1880 and 1435039_._3_._peg_._1890 and 1435039_._3_._peg_._1891 and 1435039_._3_._peg_._1899 and 1435039_._3_._peg_._1901 and 1435039_._3_._peg_._1902 and 1435039_._3_._peg_._1903 and 1435039_._3_._peg_._1907 and 1435039_._3_._peg_._1908 and 1435039_._3_._peg_._1909 and 1435039_._3_._peg_._1910 and 1435039_._3_._peg_._1911 and 1435039_._3_._peg_._1912 and 1435039_._3_._peg_._1913 and 1435039_._3_._peg_._1914 and 1435039_._3_._peg_._1915 and 1435039_._3_._peg_._1916 and 1435039_._3_._peg_._1917 and 1435039_._3_._peg_._1918 and 1435039_._3_._peg_._1919 and 1435039_._3_._peg_._1920 and 1435039_._3_._peg_._1921 and 1435039_._3_._peg_._1922 and 1435039_._3_._peg_._1923 and 1435039_._3_._peg_._1924 and 1435039_._3_._peg_._1925 and 1435039_._3_._peg_._1926 and 1435039_._3_._peg_._1999 and 1435039_._3_._peg_._2000 and 1435039_._3_._peg_._2108 and 1435039_._3_._peg_._2114 and 1435039_._3_._peg_._2143 and 1435039_._3_._peg_._2148 and 1435039_._3_._peg_._2223 and 1435039_._3_._peg_._2251 and 1435039_._3_._peg_._2256 and 1435039_._3_._peg_._2257 and 1435039_._3_._peg_._2282 and 1435039_._3_._peg_._2283 and 1435039_._3_._peg_._2307 and 1435039_._3_._peg_._2309 and 1435039_._3_._peg_._2329 and 1435039_._3_._peg_._2336 and 1435039_._3_._peg_._2354 and 1435039_._3_._peg_._2358 and 1435039_._3_._peg_._2444 and 1435039_._3_._peg_._375 and 1435039_._3_._peg_._470 and 1435039_._3_._peg_._472 and 1435039_._3_._peg_._539 and 1435039_._3_._peg_._57 and 1435039_._3_._peg_._652 and 1435039_._3_._peg_._662 and 1435039_._3_._peg_._692 and 1435039_._3_._peg_._723 and 1435039_._3_._peg_._741 | -
D-Mannitol-1-phosphate:NAD+ 5-oxidoreductase | NAD + D-mannitol-1-phosphate ⇌ NADH + H+ + D-fructose-6-phosphate | cytosol | 1.1.1.17 | (1435039_._3_._peg_._2760 or 1435039_._3_._peg_._338) or (1435039_._3_._peg_._2760 or 1435039_._3_._peg_._338) | -
ITP:D-fructose-6-phosphate 1-phosphotransferase | ITP + D-fructose-6-phosphate ⇌ H+ + IDP + D-fructose-1,6-bisphosphate | cytosol | 2.7.1.11 | 1435039_._3_._peg_._1488 | -
UTP:D-fructose-6-phosphate 1-phosphotransferase | UTP + D-fructose-6-phosphate ⇌ UDP + H+ + D-fructose-1,6-bisphosphate | cytosol | 2.7.1.11 | 1435039_._3_._peg_._1488 | -
ADP:D-fructose-6-phosphate 1-phosphotransferase | ADP + D-fructose-6-phosphate ⇌ AMP + 2 H+ + D-fructose-1,6-bisphosphate | cytosol | 2.7.1.146 | 1435039_._3_._peg_._2910 | -
CTP:D-fructose-6-phosphate 1-phosphotransferase | CTP + D-fructose-6-phosphate ⇌ H+ + CDP + D-fructose-1,6-bisphosphate | cytosol | 2.7.1.11 | 1435039_._3_._peg_._1488 | -
D-mannose-6-phosphate aldose-ketose-isomerase | D-mannose-6-phosphate ⇌ D-fructose-6-phosphate | cytosol | 5.3.1.8 | 1435039_._3_._peg_._2946 | -
D-glucose-6-phosphate aldose-ketose-isomerase | D-glucose-6-phosphate ⇌ D-fructose-6-phosphate | cytosol | 5.3.1.9 | 1435039_._3_._peg_._1581 | -
12-methyl-tridecanoyl-ACP:malonyl-[acyl-carrier-protein] C-acyltransferase (decarboxylating) | Malonyl-acyl-carrierprotein- + 12-methyl-tridecanoyl-ACP → CO2 + ACP + 14-methyl-3-oxo-pentadecanoyl-ACP | cytosol | 2.3.1.0 | 1435039_._3_._peg_._1072 and 1435039_._3_._peg_._1077 | -
isohexadecanoyl-Diacylglycerol kinase | ATP + 1,2-Diisohexadecanoyl-sn-glycerol ⇌ ADP + 1,2-diisohexadecanoyl-sn-glycerol 3-phosphate | cytosol | 2.7.1.107 | 1435039_._3_._peg_._1204 | -
isohexadecanoyl-phosphatidate cytidylyltransferase | CTP + 1,2-diisohexadecanoyl-sn-glycerol 3-phosphate ⇌ PPi + H+ + CDP-1,2-diisohexadecanoylglycerol | cytosol | 2.7.7.41 | 1435039_._3_._peg_._33 | -
palmitoyl-lipoteichoic acid synthesis (n=24), unlinked, D-alanine substituted | 24 ATP + 24 D-Alanine + Palmitoyllipoteichoic acid (n=24), linked, unsubstituted → 24 PPi + 24 AMP + 48 H+ + Palmitoyllipoteichoic acid (n=24), linked, D-alanine substituted | cytosol | - | 1435039_._3_._peg_._2459 | -
isohexadecanoyl-lipoteichoic acid synthesis (n=24), unlinked, D-alanine substituted | 24 ATP + 24 D-Alanine + Isohexadecanoyllipoteichoic acid (n=24), linked, unsubstituted → 24 PPi + 24 AMP + 48 H+ + Isohexadecanoyllipoteichoic acid (n=24), linked, D-alanine substituted | cytosol | - | 1435039_._3_._peg_._2459 | -
fatty-acid--CoA ligase (hexadecenoate), peroxisomal | ATP + CoA + hexadecenoate → PPi + AMP + Hexadecenoyl-CoA | cytosol | - | 1435039_._3_._peg_._1992 | -
Maltodextrin glucosidase (dextrin) | 5 H2O + Dextrin → 6 D-Glucose | cytosol | - | 1435039_._3_._peg_._1753 or 1435039_._3_._peg_._812 | -
anteisopentadecanoyl-lipoteichoic acid synthesis (n=24), linked, glucose substituted | 24 UDP-glucose + Anteisopentadecanoyllipoteichoic acid (n=24), linked, unsubstituted ⇌ 24 UDP + Anteisopentadecanoyllipoteichoic acid (n=24), linked, glucose substituted | cytosol | 2.4.1.52 | 1435039_._3_._peg_._1239 or 1435039_._3_._peg_._1240 or 1435039_._3_._peg_._1886 or 1435039_._3_._peg_._1887 | -
UDPglucosamine 4-epimerase | UDP-glucosamine ⇌ UDP-galactosamine | cytosol | 5.1.3.16 | 1435039_._3_._peg_._1145 or 1435039_._3_._peg_._2617 | -
Arbutin 6-phosphate glucohydrolase | H2O + Arbutin-6P ⇌ D-glucose-6-phosphate + Quinol | cytosol | 3.2.1.86 | 1435039_._3_._peg_._2175 or 1435039_._3_._peg_._2822 or 1435039_._3_._peg_._786 or 1435039_._3_._peg_._948 | -
6-phospho-beta-glucosidase | H2O + Salicin-6P → D-glucose-6-phosphate + Saligenin | cytosol | - | 1435039_._3_._peg_._2175 or 1435039_._3_._peg_._2822 or 1435039_._3_._peg_._786 or 1435039_._3_._peg_._948 | -
ATP:erythritol 4-phosphotransferase | ATP + Phycite ⇌ ADP + D-Erythritol 4-phosphate | cytosol | 2.7.1.27 | 1435039_._3_._peg_._2610 or 1435039_._3_._peg_._264 or 1435039_._3_._peg_._754 | -
3-Oxooctodecanoyl-ACP:malonyl-[acyl-carrier-protein] C-acyltransferase (decarboxylating) | hexadecanoyl-acp + Malonyl-acyl-carrierprotein- → CO2 + ACP + 3-Oxooctodecanoyl-ACP | cytosol | 2.3.1.0 | 1435039_._3_._peg_._1072 and 1435039_._3_._peg_._1077 | -
rxn04132 | H2O + 5-Hydroxyisourate → CO2 + H+ + (R)-Allantoin | cytosol | - | - | -
L-Lactate dehydrogenase (menaquinone) | L-Lactate + Menaquinone 8 → Pyruvate + Menaquinol 8 | cytosol | 1.1.2.3 | 1435039_._3_._peg_._1428 or 1435039_._3_._peg_._2707 or 1435039_._3_._peg_._712 or 1435039_._3_._peg_._719 | -
ATP:viomycin O-phosphotransferase | ATP + Viomycin ⇌ ADP + H+ + O-Phosphoviomycin | cytosol | 2.7.1.103 | 1435039_._3_._peg_._1204 | -
anteisopentadecanoyl-Diacylglycerol kinase | ATP + 1,2-Dianteisopentadecanoyl-sn-glycerol ⇌ ADP + 1,2-dianteisopentadecanoyl-sn-glycerol 3-phosphate | cytosol | 2.7.1.107 | 1435039_._3_._peg_._1204 | -
anteisopentadecanoyl-phosphatidate cytidylyltransferase | CTP + 1,2-dianteisopentadecanoyl-sn-glycerol 3-phosphate ⇌ PPi + H+ + CDP-1,2-dianteisopentadecanoylglycerol | cytosol | 2.7.7.41 | 1435039_._3_._peg_._33 | -
anteisopentadecanoyl-lipoteichoic acid synthesis (n=24), unlinked, D-alanine substituted | 24 ATP + 24 D-Alanine + Anteisopentadecanoyllipoteichoic acid (n=24), linked, unsubstituted → 24 PPi + 24 AMP + 47 H+ + Anteisopentadecanoyllipoteichoic acid (n=24), linked, D-alanine substituted | cytosol | - | 1435039_._3_._peg_._2459 | -
Se-Adenosylselenohomocysteine hydrolase | H2O + Se-Adenosylselenohomocysteine ⇌ Adenosine + Selenohomocysteine | cytosol | 3.3.1.1 | 1435039_._3_._peg_._230 | -
ATP:protein-L-histidine N(pi)-phosphotransferase | ATP + Protein histidine ⇌ ADP + H+ + Protein N-pros-phosphohistidine | cytosol | 2.7.13.1 | 1435039_._3_._peg_._1044 or 1435039_._3_._peg_._486 | -
FACOAL140(ISO) | ATP + CoA + fa1 → PPi + AMP + fa1coa | cytosol | 6.2.1.3 | 1435039_._3_._peg_._1992 | -
isotetradecanoyl-lipoteichoic acid synthesis (n=24), linked, glucose substituted | 24 UDP-glucose + Isotetradecanoyllipoteichoic acid (n=24), linked, unsubstituted ⇌ 24 UDP + Isotetradecanoyllipoteichoic acid (n=24), linked, glucose substituted | cytosol | 2.4.1.52 | 1435039_._3_._peg_._1239 or 1435039_._3_._peg_._1240 or 1435039_._3_._peg_._1886 or 1435039_._3_._peg_._1887 | -
rxn06750 | CMP-N-acetylneuraminate + GM2 ⇌ CMP + H+ + GD2 | cytosol | 2.4.99.8 | 1435039_._3_._peg_._2318 | -
PPTT | Isopentenyldiphosphate + pendp → PPi + H+ + all-trans-Hexaprenyl diphosphate | cytosol | 2.5.1.-, 2.5.1.33 | (1435039_._3_._peg_._1043 or 1435039_._3_._peg_._2135) or 1435039_._3_._peg_._2134 | -
trans-hexaprenyltranstransferase | Isopentenyldiphosphate + all-trans-Hexaprenyl diphosphate → PPi + H+ + all-trans-Heptaprenyl diphosphate | cytosol | 2.5.1.-, 2.5.1.30 | (1435039_._3_._peg_._1043 or 1435039_._3_._peg_._2135) and 1435039_._3_._peg_._2134 | -
rxn12008 | Isopentenyldiphosphate + all-trans-Heptaprenyl diphosphate → PPi + H+ + Farnesylfarnesylgeraniol | cytosol | 2.5.1.- | - | -
[Protein]-L-serine epimerase | Protein serine ⇌ [Protein]-D-serine | cytosol | 5.1.1.16 | 1435039_._3_._peg_._2461 or 1435039_._3_._peg_._2507 | -
FACOAL170(ISO) | ATP + CoA + fa11 → PPi + AMP + fa11coa | cytosol | 6.2.1.3 | 1435039_._3_._peg_._1992 | -
CMP-N-acetylneuraminate:alpha-N-acetylneuraminyl-2,3-beta-D-galactoside alpha-2,8-N-acetylneuraminyltransferase | CMP-N-acetylneuraminate + alpha-N-Acetylneuraminyl-2,3-beta-D-galactosyl-R ⇌ CMP + H+ + alpha-N-Acetylneuraminyl-2,8-alpha-N-acetylneuraminyl-2,3-beta-D- galactosyl-R | cytosol | 2.4.99.8 | 1435039_._3_._peg_._2318 | -
S-Methyl-3-phospho-1-thio-D-glycerate phosphohydrolase | H2O + S-Methyl-3-phospho-1-thio-D-glycerate ⇌ Phosphate + H+ + S-Methyl-1-thio-D-glycerate | cytosol | 3.1.3.14 | 1435039_._3_._peg_._2547 | -
isohexadecanoyl-lipoteichoic acid synthesis (n=24), linked, glucose substituted | 24 UDP-glucose + Isohexadecanoyllipoteichoic acid (n=24), linked, unsubstituted ⇌ 24 UDP + Isohexadecanoyllipoteichoic acid (n=24), linked, glucose substituted | cytosol | 2.4.1.52 | 1435039_._3_._peg_._1239 or 1435039_._3_._peg_._1240 or 1435039_._3_._peg_._1886 or 1435039_._3_._peg_._1887 | -
Lysolecithin 2,3-acylmutase | 3-Lysolecithin ⇌ 2-Lysolecithin | cytosol | 5.4.1.1 | 1435039_._3_._peg_._1798 or 1435039_._3_._peg_._1856 | -
FACOAL150(ISO) | ATP + CoA + fa3 → PPi + AMP + fa3coa | cytosol | 6.2.1.3 | 1435039_._3_._peg_._1992 | -
Dihydrolipoamide:NAD+ oxidoreductase | NAD + Dihydrolipoamide ⇌ NADH + H+ + Lipoamide | cytosol | 1.8.1.4 | 1435039_._3_._peg_._1348 or 1435039_._3_._peg_._1427 | -
2-oxoglutarate:[dihydrolipoyllysine-residue succinyltransferase]-lipoyllysine 2-oxidoreductase (decarboxylating, acceptor-succinylating) | 2-Oxoglutarate + H+ + Lipoamide ⇌ CO2 + S-Succinyldihydrolipoamide | cytosol | 1.2.4.2 | 1435039_._3_._peg_._2809 | -
diacylglycerol kinase (n-C12:0) | ATP + 1,2-Diacyl-sn-glycerol didodecanoyl ⇌ ADP + 1,2-didodecanoyl-sn-glycerol 3-phosphate | cytosol | 2.7.1.107 | 1435039_._3_._peg_._1204 | -
CDP-diacylglycerol synthetase (n-C12:0) | CTP + 1,2-didodecanoyl-sn-glycerol 3-phosphate ⇌ PPi + H+ + CDP-1,2-didodecanoylglycerol | cytosol | 2.7.7.41 | 1435039_._3_._peg_._33 | -
6-phospho-beta-D-glucosyl-(1->4)-D-glucose 6-phosphoglucohydrolase | H2O + cellobiose 6-phoshate → D-Glucose + D-glucose-6-phosphate | cytosol | 3.2.1.86 | (1435039_._3_._peg_._2175 or 1435039_._3_._peg_._2822 or 1435039_._3_._peg_._786 or 1435039_._3_._peg_._948) or (1435039_._3_._peg_._2175 or 1435039_._3_._peg_._2822 or 1435039_._3_._peg_._786 or 1435039_._3_._peg_._948) | -
Undecaprenyl-diphospho-N-acetylmuramoyl-(N-acetylglucosamine)- | ATP + NH3 + Undecaprenyl-diphospho-N-acetylmuramoyl--N-acetylglucosamine-L-ala-D-glu-meso-2-6-diaminopimeloyl-D-ala-D-ala → ADP + Phosphate + H+ + Undecaprenyl-diphospho-N-acetylmuramoyl-(N-acetylglucosamine)-L-alanyl-D-glutaminyl-meso-2,6-diaminopimeloyl-D-alanyl-D-alanine | cytosol | 6.3.1.2 | 1435039_._3_._peg_._2302 | -
adenylate kinase (Inorganic triphosphate) | AMP + Triphosphate ⇌ ADP + PPi | cytosol | - | 1435039_._3_._peg_._1905 | -
rxn04133 | H2O + 5-Hydroxyisourate → CO2 + H+ + Allantoin | cytosol | - | - | -
8-methyl-nonanoyl-ACP:malonyl-[acyl-carrier-protein] C-acyltransferase (decarboxylating) | Malonyl-acyl-carrierprotein- + 8-methyl-nonanoyl-ACP → CO2 + ACP + 10-methyl-3-oxo-undecanoyl-ACP | cytosol | 2.3.1.0 | 1435039_._3_._peg_._1072 and 1435039_._3_._peg_._1077 | -
hydrogen peroxide reductase (thioredoxin) | H2O2 + trdrd → 2 H2O + trdox | cytosol | 1.11.1.- | Thioredoxin or Thioredoxin | -
Cystathionine L-homocysteine-lyase (deaminating) | H2O + Cystathionine → NH3 + Pyruvate + Homocysteine | cytosol | 4.4.1.8 | 1435039_._3_._peg_._1801 | -
isotetradecanoyl-Diacylglycerol kinase | ATP + 1,2-Diisotetradecanoyl-sn-glycerol ⇌ ADP + 1,2-diisotetradecanoyl-sn-glycerol 3-phosphate | cytosol | 2.7.1.107 | 1435039_._3_._peg_._1204 | -
isotetradecanoyl-phosphatidate cytidylyltransferase | CTP + 1,2-diisotetradecanoyl-sn-glycerol 3-phosphate ⇌ PPi + H+ + CDP-1,2-diisotetradecanoylglycerol | cytosol | 2.7.7.41 | 1435039_._3_._peg_._33 | -
S-Alkyl-L-cysteine S-oxide alkyl-sulfenate-lyase | S-Alkyl-L-cysteine S-oxide ⇌ Dehydroalanine + Alkyl sulfenate | cytosol | 4.4.1.4 | 1435039_._3_._peg_._1801 | -
fatty-acid--CoA ligase (octadecenoate) | ATP + CoA + octadecenoate → PPi + AMP + Octadecenoyl-CoA | cytosol | - | 1435039_._3_._peg_._1992 | -
diacylglycerol kinase (n-C14:0) | ATP + 1,2-Diacyl-sn-glycerol ditetradecanoyl ⇌ ADP + 1,2-ditetradecanoyl-sn-glycerol 3-phosphate | cytosol | 2.7.1.107 | 1435039_._3_._peg_._1204 | -
CDP-diacylglycerol synthetase (n-C14:0) | CTP + 1,2-ditetradecanoyl-sn-glycerol 3-phosphate ⇌ PPi + H+ + CDP-1,2-ditetradecanoylglycerol | cytosol | 2.7.7.41 | 1435039_._3_._peg_._33 | -
2-dehydropantoate formaldehyde-lyase (3-methyl-2-oxobutanoate-forming) | 2-Dehydropantoate ⇌ Formaldehyde + 3-Methyl-2-oxobutanoate | cytosol | 2.1.2.11, 4.1.2.12 | 1435039_._3_._peg_._2204 | -
formaldehyde:NAD+ oxidoreductase (mycothiol-formylating) | NAD + Formaldehyde + Mycothiol ⇌ NADH + H+ + S-Formylmycothiol | cytosol | 1.2.1.-, 1.2.1.66 | 1435039_._3_._peg_._546 | -
10-methyl-undecanoyl-ACP:malonyl-[acyl-carrier-protein] C-acyltransferase (decarboxylating) | Malonyl-acyl-carrierprotein- + 10-methyl-undecanoyl-ACP → CO2 + ACP + 12-methyl-3-oxo-tridecanoyl-ACP | cytosol | 2.3.1.0 | 1435039_._3_._peg_._1072 and 1435039_._3_._peg_._1077 | -
diacylglycerol kinase (n-C16:1) | ATP + 1,2-Diacyl-sn-glycerol dihexadec-9-enoyl ⇌ ADP + 1,2-dihexadec-9-enoyl-sn-glycerol 3-phosphate | cytosol | 2.7.1.107 | 1435039_._3_._peg_._1204 | -
CDP-diacylglycerol synthetase (n-C16:1) | CTP + 1,2-dihexadec-9-enoyl-sn-glycerol 3-phosphate ⇌ PPi + H+ + CDP-1,2-dihexadec-9-enoylglycerol | cytosol | 2.7.7.41 | 1435039_._3_._peg_._33 | -
2-octaprenylphenol hydroxylase | O2 + 2 2-Octaprenylphenol → 2 2-Octaprenyl-6-hydroxyphenol | cytosol | - | - | -
Lysophospholipase L2 (2-acylglycerophosphoethanolamine, n-C18:0) | H+ + Glycerophosphoethanolamine + ocdca → H2O + 2-Acyl-sn-glycero-3-phosphoethanolamine (n-C18:0) | cytosol | 3.1.1.5 | - | -
Phospholipase A1 (phosphatidylethanolamine, n-C18:0) (periplasm) | H+ + ocdca + 2-Acyl-sn-glycero-3-phosphoethanolamine (n-C18:0) → H2O + phosphatidylethanolamine dioctadecanoyl | cytosol | 3.1.1.32 | - | -
CDP-glycerol:poly(glycerophosphate) glycerophosphotransferase | 45 CDPglycerol + N-Acetyl-beta-D-mannosaminyl-1,4-N-acetyl-D- glucosaminyldiphosphoundecaprenol → 45 CMP + 45 H+ + Prenol-45n teichoic acid | cytosol | 2.7.8.12 | - | -
Poly(glycerol-phosphate) alpha-glucosyltransferase | 45 UDP-glucose + Prenol-45n teichoic acid ⇌ 45 UDP + Prenol-45n teichoic acid-glucose substituted | cytosol | 2.4.1.52 | 1435039_._3_._peg_._1239 or 1435039_._3_._peg_._1240 or 1435039_._3_._peg_._1886 or 1435039_._3_._peg_._1887 | -
D-alanine-poly(phosphoribitol) ligase | 45 ATP + 45 D-Alanine + Prenol-45n teichoic acid → 45 PPi + 45 AMP + 90 H+ + Prenol-45n teichoic acid-alanine substituted | cytosol | 6.1.1.13 | 1435039_._3_._peg_._2456 and 1435039_._3_._peg_._2457 and 1435039_._3_._peg_._2459 | -
Adenosine 3',5'-bisphosphate 3'-phosphohydrolase | H2O + Adenosine 3-5-bisphosphate → Phosphate + AMP | cytosol | 3.1.3.7 | - | -
anteisoheptadecanoyl-UDP-glucosyltransferase (monoglucosyl) | UDP-glucose + 1,2-Dianteisoheptadecanoyl-sn-glycerol → UDP + Monoglucosyl-1,2 dianteisoheptadecanoylglycerol | cytosol | - | - | -
anteisoheptadecanoyl-UDP-glucosyltransferase (diglucosyl) | UDP-glucose + Monoglucosyl-1,2 dianteisoheptadecanoylglycerol → UDP + Diglucosyl-1,2 dianteisoheptadecanoylglycerol | cytosol | - | - | -
anteisoheptadecanoyl-lipoteichoic acid synthesis (n=24), linked, unsubstituted | 24 CDPglycerol + Diglucosyl-1,2 dianteisoheptadecanoylglycerol → 24 CMP + 24 H+ + Anteisoheptadecanoyllipoteichoic acid (n=24), linked, unsubstituted | cytosol | 2.7.8.12 | - | -
anteisoheptadecanoyl-lipoteichoic acid synthesis (n=24), linked, glucose substituted | 24 UDP-glucose + Anteisoheptadecanoyllipoteichoic acid (n=24), linked, unsubstituted ⇌ 24 UDP + Anteisoheptadecanoyllipoteichoic acid (n=24), linked, glucose substituted | cytosol | 2.4.1.52 | 1435039_._3_._peg_._1239 or 1435039_._3_._peg_._1240 or 1435039_._3_._peg_._1886 or 1435039_._3_._peg_._1887 | -
anteisoheptadecanoyl-lipoteichoic acid synthesis (n=24), unlinked, D-alanine substituted | 24 ATP + 24 D-Alanine + Anteisoheptadecanoyllipoteichoic acid (n=24), linked, unsubstituted → 24 PPi + 24 AMP + 48 H+ + Anteisoheptadecanoyllipoteichoic acid (n=24), linked, D-alanine substituted | cytosol | - | 1435039_._3_._peg_._2459 | -
anteisoheptadecanoyl-lipoteichoic acid synthesis (n=24), linked, N-acetylglucosamine substituted | 24 UDP-N-acetylglucosamine + Anteisoheptadecanoyllipoteichoic acid (n=24), linked, unsubstituted → 24 UDP + Anteisoheptadecanoyllipoteichoic acid (n=24), linked, N-acetyl-D-glucosamine | cytosol | 2.7.8.- | - | -
2-octaprenyl-6-methoxyphenol hydroxylase | O2 + 2-Octaprenyl-6-methoxyphenol → H2O + 2-Octaprenyl-6-methoxy-1,4-benzoquinone | cytosol | - | - | -
stearoyl-UDP-glucosyltransferase (monoglucosyl) | UDP-glucose + 1,2-Diacyl-sn-glycerol dioctadecanoyl → UDP + Monoglucosyl-1,2 distearoylglycerol | cytosol | - | - | -
stearoyl-UDP-glucosyltransferase (diglucosyl) | UDP-glucose + Monoglucosyl-1,2 distearoylglycerol → UDP + Diglucosyl-1,2 distearoylglycerol | cytosol | - | - | -
stearoyl-lipoteichoic acid synthesis (n=24), linked, unsubstituted | 24 CDPglycerol + Diglucosyl-1,2 distearoylglycerol → 24 CMP + 24 H+ + Stearoyllipoteichoic acid (n=24), linked, unsubstituted | cytosol | 2.7.8.12 | - | -
stearoyl-lipoteichoic acid synthesis (n=24), linked, glucose substituted | 24 UDP-glucose + Stearoyllipoteichoic acid (n=24), linked, unsubstituted ⇌ 24 UDP + Stearoyllipoteichoic acid (n=24), linked, glucose substituted | cytosol | 2.4.1.52 | 1435039_._3_._peg_._1239 or 1435039_._3_._peg_._1240 or 1435039_._3_._peg_._1886 or 1435039_._3_._peg_._1887 | -
stearoyl-lipoteichoic acid synthesis (n=24), unlinked, D-alanine substituted | 24 ATP + 24 D-Alanine + Stearoyllipoteichoic acid (n=24), linked, unsubstituted → 24 PPi + 24 AMP + 48 H+ + Stearoyllipoteichoic acid (n=24), linked, D-alanine substituted | cytosol | - | 1435039_._3_._peg_._2459 | -
stearoyl-lipoteichoic acid synthesis (n=24), linked, N-acetylglucosamine substituted | 24 UDP-N-acetylglucosamine + Stearoyllipoteichoic acid (n=24), linked, unsubstituted → 24 UDP + Stearoyllipoteichoic acid (n=24), linked, N-acetyl-D-glucosamine | cytosol | 2.7.8.- | - | -
isoheptadecanoyl-UDP-glucosyltransferase (monoglucosyl) | UDP-glucose + 1,2-Diisoheptadecanoyl-sn-glycerol → UDP + Monoglucosyl-1,2 diisoheptadecanoylglycerol | cytosol | - | - | -
isoheptadecanoyl-UDP-glucosyltransferase (diglucosyl) | UDP-glucose + Monoglucosyl-1,2 diisoheptadecanoylglycerol → UDP + Diglucosyl-1,2 diisoheptadecanoylglycerol | cytosol | - | - | -
isoheptadecanoyl-lipoteichoic acid synthesis (n=24), linked, unsubstituted | 24 CDPglycerol + Diglucosyl-1,2 diisoheptadecanoylglycerol → 24 CMP + 24 H+ + Isoheptadecanoyllipoteichoic acid (n=24), linked, unsubstituted | cytosol | 2.7.8.12 | - | -
isoheptadecanoyl-lipoteichoic acid synthesis (n=24), linked, glucose substituted | 24 UDP-glucose + Isoheptadecanoyllipoteichoic acid (n=24), linked, unsubstituted ⇌ 24 UDP + Isoheptadecanoyllipoteichoic acid (n=24), linked, glucose substituted | cytosol | 2.4.1.52 | 1435039_._3_._peg_._1239 or 1435039_._3_._peg_._1240 or 1435039_._3_._peg_._1886 or 1435039_._3_._peg_._1887 | -
isoheptadecanoyl-lipoteichoic acid synthesis (n=24), unlinked, D-alanine substituted | 24 ATP + 24 D-Alanine + Isoheptadecanoyllipoteichoic acid (n=24), linked, unsubstituted → 24 PPi + 24 AMP + 48 H+ + Isoheptadecanoyllipoteichoic acid (n=24), linked, D-alanine substituted | cytosol | - | 1435039_._3_._peg_._2459 | -
isoheptadecanoyl-lipoteichoic acid synthesis (n=24), linked, N-acetylglucosamine substituted | 24 UDP-N-acetylglucosamine + Isoheptadecanoyllipoteichoic acid (n=24), linked, unsubstituted → 24 UDP + Isoheptadecanoyllipoteichoic acid (n=24), linked, N-acetyl-D-glucosamine | cytosol | 2.7.8.- | - | -
Lysophospholipase L1 (2-acylglycerophosphoglycerol, n-C18:0) (periplasm) | H+ + ocdca + Glycerophosphoglycerol → H2O + 1-Acyl-sn-glycero-3-phosphoglycerol octadecanoyl | cytosol | 3.1.1.5 | - | -
Phospholipase A2 (phosphatidylglycerol, n-C18:0) (periplasm) | H+ + ocdca + 1-Acyl-sn-glycero-3-phosphoglycerol octadecanoyl → H2O + Phosphatidylglycerol dioctadecanoyl | cytosol | 3.1.1.4 | - | -
stearoyl-cardiolipin synthase | 2 Phosphatidylglycerol dioctadecanoyl → Glycerol + Stearoylcardiolipin (B. subtilis) | cytosol | - | - | -
TECA4S | H2O + 30 UDP-glucose + 30 UDP-N-acetyl-D-galactosamine → 30 UDP + 30 H+ + 30 UMP + tcam | cytosol | - | - | -
Methyltransferase | S-Adenosyl-L-methionine + Tetrahydropteroyltri-L-glutamate → S-Adenosyl-homocysteine + H+ + 5-Methyltetrahydropteroyltri-L-glutamate | cytosol | 2.1.1.- | 1435039_._3_._peg_._2697 | -
S-adenosylmethione:2-demthylmenaquinone methyltransferase (menaquinone 7) | S-Adenosyl-homocysteine + H+ + Menaquinone 7 → S-Adenosyl-L-methionine + 2dmmq7 | cytosol | - | - | -
1,4-dihydroxy-2-naphthoate octaprenyltransferase | NADH + CO2 + PPi + H+ + 2dmmq7 → NAD + 1-4-Dihydroxy-2-naphthoate + all-trans-Heptaprenyl diphosphate | cytosol | - | - | -
biotin-carboxyl-carrier-protein:carbon-dioxide ligase (ADP-forming) | ATP + H2CO3 + Holo-[carboxylase] ⇌ ADP + Phosphate + H+ + Carboxybiotin-carboxyl-carrier protein | cytosol | 6.3.4.14 | 1435039_._3_._peg_._1069 and 1435039_._3_._peg_._1071 | -
Acetyl-CoA:carbon-dioxide ligase (ADP-forming) | Acetyl-CoA + Carboxybiotin-carboxyl-carrier protein → Malonyl-CoA + Holo-[carboxylase] | cytosol | 6.4.1.2 | 1435039_._3_._peg_._1067 and 1435039_._3_._peg_._1068 | -
glycogen synthase (ADPGlc) | ADPglucose + glycogen(n-1) ⇌ ADP + Glycogen | cytosol | 2.4.1.21 | 1435039_._3_._peg_._1109 | -
1,4-alpha-glucan-branching enzyme | Phosphate + Glycogen ⇌ Glucose-1-phosphate + glycogen(n-1) | cytosol | - | 1435039_._3_._peg_._1108 | -